Lysine metabolism in Dysgonomonas mossii DSM 22836
Subsystem of EMBL GEMs Dysgonomonas mossii DSM 22836, a genome-scale metabolic model of Dysgonomonas mossii DSM 22836. It holds 6 reactions and 4 genes.
The model file names no subsystems; reactions are grouped by the subsystem or pathway that their identifiers have in BiGG, VMH, KEGG or MetaCyc, so a group may be only a fragment of its pathway.

1. Lysine oxygenase, EC 1.13.12.2
   L-Lysine + O2 -> CO2 + H+ + H2O + 5-Aminopentanamide  (cytosol)

2. APENTAMAH, EC 3.5.1.30
   H2O + 5-Aminopentanamide -> 5-Aminopentanoate + Ammonia  (cytosol)
   Genes: HMPREF9456_RS11990 [WP_006843802_1]

3. 5-aminopentanoate:2-oxoglutarate aminotransferase, EC 2.6.1.48
   2-Oxoglutarate + 5-Aminopentanoate <-> L-Glutamate + 5-Oxopentanoate  (cytosol)

4. Glutarate-semialdehyde:NAD+ oxidoreductase, EC 1.2.1.20
   H2O + NAD+ + 5-Oxopentanoate -> 2 H+ + NADH + Glutarate  (cytosol)
   Genes: HMPREF9456_RS06655 [WP_006842725_1] or HMPREF9456_RS14220 [WP_006844248_1]

5. Glutaryl-CoA synthetase, EC 6.2.1.6
   ATP + CoA + Glutarate -> ADP + Phosphate + Glutaryl-CoA  (cytosol)
   Genes: sucD [WP_006843111_1]

6. Glutaryl-CoA dehydrogenase (citosol), EC 1.3.99.7
   FAD + H+ + Glutaryl-CoA -> Crotonoyl-CoA + CO2 + FADH2  (cytosol)